Fatty acid synthesis in Clostridium butyricum 5521
Subsystem of AGORA2 Clostridium butyricum 5521, a genome-scale metabolic model of Clostridium butyricum 5521, version 2.01. It holds 106 reactions and 8 genes.

1. 10-methyl-undecanoyl-ACPmalonyl-[acyl-carrier-protein] C-acyltransferase (decarboxylating) (3OAS10M11), EC 2.3.1.41
   10-methyl-undecanoyl-ACP + H+ + Malonyl-[acyl-carrier protein] → 12-methyl-3-oxo-tridecanoyl-ACP + acyl carrier protein + CO2  (cytosol)
   Genes: CBY_RS12930 and CBY_RS12010

2. 12-methyl-3-oxo-tridecanoyl-ACPNADP+ oxidoreductase (3OAR12M13), EC 1.1.1.100
   12-methyl-3-oxo-tridecanoyl-ACP + H+ + NADPH ⇌ 12-methyl-3-hydroxy-tridecanoyl-ACP + NADP+  (cytosol)
   Genes: CBY_RS08880 or CBY_RS12935 or CBY_RS19830

3. 12-methyl-tridecanoyl-ACPmalonyl-[acyl-carrier-protein] C-acyltransferase (decarboxylating) (3OAS12M13), EC 2.3.1.41
   12-methyl-tridecanoyl-ACP + H+ + Malonyl-[acyl-carrier protein] → 14-methyl-3-oxo-pentadecanoyl-ACP + acyl carrier protein + CO2  (cytosol)
   Genes: CBY_RS12010 and CBY_RS12930

4. 14-methyl-3-oxo-pentadecanoyl-ACPNADP+ oxidoreductase (3OAR14M15), EC 1.1.1.100
   14-methyl-3-oxo-pentadecanoyl-ACP + H+ + NADPH ⇌ 14-methyl-3-hydroxy-pentadecanoyl-ACP + NADP+  (cytosol)
   Genes: CBY_RS08880 or CBY_RS19830 or CBY_RS12935

5. 2-methylpropionyl-ACPmalonyl-[acyl-carrier-protein] C-acyltransferase (decarboxylating) (3OAS2M3), EC 2.3.1.41
   2-methylpropionyl-ACP,isobutyryl-ACP + H+ + Malonyl-[acyl-carrier protein] → 4-methyl-3-oxo-pentanoyl-ACP + acyl carrier protein + CO2  (cytosol)
   Genes: CBY_RS12930 and CBY_RS12010

6. 4-methyl-3-oxo-pentanoyl-ACPNADP+ oxidoreductase (3OAR4M5), EC 1.1.1.100
   4-methyl-3-oxo-pentanoyl-ACP + H+ + NADPH ⇌ 4-methyl-3-hydroxy-pentanoyl-ACP + NADP+  (cytosol)
   Genes: CBY_RS08880 or CBY_RS12935 or CBY_RS19830

7. 3-methylbutanoyl-ACPmalonyl-[acyl-carrier-protein] C-acyltransferase (decarboxylating) (3OAS3M4), EC 2.3.1.41
   3-methylbutanoyl-ACP,isovaleryl-ACP + H+ + Malonyl-[acyl-carrier protein] → 5-methyl-3-oxo-hexanoyl-ACP + acyl carrier protein + CO2  (cytosol)
   Genes: CBY_RS12930 and CBY_RS12010

8. 5-methyl-3-oxo-hexanoyl-ACPNADP+ oxidoreductase (3OAR5M6), EC 1.1.1.100
   5-methyl-3-oxo-hexanoyl-ACP + H+ + NADPH ⇌ 5-methyl-3-hydroxy-hexanoyl-ACP + NADP+  (cytosol)
   Genes: CBY_RS08880 or CBY_RS12935 or CBY_RS19830

9. 5-methyl-3-hydroxy-hexanoyl-ACP hydro-lyase (3HAD5M6), EC 4.2.1.59
   5-methyl-3-hydroxy-hexanoyl-ACP → 5-methyl-trans-hex-2-enoyl-ACP + H2O  (cytosol)

10. 5mthex2eACP[c][e]:nad[c]P+ oxidoreductase (A-specific) (EAR5M6), EC 1.3.1.10
   5-methyl-trans-hex-2-enoyl-ACP + H+ + NADPH → 5-methyl-hexanoyl-ACP + NADP+  (cytosol)

11. 5-methyl-hexanoyl-ACPmalonyl-[acyl-carrier-protein] C-acyltransferase (decarboxylating) (3OAS5M6), EC 2.3.1.41
   5-methyl-hexanoyl-ACP + H+ + Malonyl-[acyl-carrier protein] → 7-methyl-3-oxo-octanoyl-ACP + acyl carrier protein + CO2  (cytosol)
   Genes: CBY_RS12930 and CBY_RS12010

12. 7-methyl-3-oxo-octanoyl-ACPNADP+ oxidoreductase (3OAR7M8), EC 1.1.1.100
   7-methyl-3-oxo-octanoyl-ACP + H+ + NADPH ⇌ 7-methyl-3-hydroxy-octanoyl-ACP + NADP+  (cytosol)
   Genes: CBY_RS08880 or CBY_RS19830 or CBY_RS12935

13. 7-methyl-3-hydroxy-octanoyl-ACP hydro-lyase (3HAD7M8), EC 4.2.1.59
   7-methyl-3-hydroxy-octanoyl-ACP → 7-methyl-trans-oct-2-enoyl-ACP + H2O  (cytosol)

14. 7mtoct2eACP[c][e]:nad[c]P+ oxidoreductase (A-specific) (EAR7M8), EC 1.3.1.10
   7-methyl-trans-oct-2-enoyl-ACP + H+ + NADPH → 7-methyl-octanoyl-ACP + NADP+  (cytosol)

15. 7-methyl-octanoyl-ACPmalonyl-[acyl-carrier-protein] C-acyltransferase (decarboxylating) (3OAS7M8), EC 2.3.1.41
   7-methyl-octanoyl-ACP + H+ + Malonyl-[acyl-carrier protein] → 9-methyl-3-oxo-decanoyl-ACP + acyl carrier protein + CO2  (cytosol)
   Genes: CBY_RS12930 and CBY_RS12010

16. 9-methyl-3-oxo-decanoyl-ACPNADP+ oxidoreductase (3OAR9M10), EC 1.1.1.100
   9-methyl-3-oxo-decanoyl-ACP + H+ + NADPH ⇌ 9-methyl-3-hydroxy-decanoyl-ACP + NADP+  (cytosol)
   Genes: CBY_RS08880 or CBY_RS19830 or CBY_RS12935

17. 9-methyl-3-hydroxy-decanoyl-ACP hydro-lyase (3HAD9M10), EC 4.2.1.59
   9-methyl-3-hydroxy-decanoyl-ACP → 9-methyl-trans-dec-2-enoyl-ACP + H2O  (cytosol)

18. 9-methyl-trans-dec-2-enoyl-ACPNAD+ oxidoreductase (A-specific) (EAR9M10x), EC 1.3.1.9
   9-methyl-trans-dec-2-enoyl-ACP + H+ + NADH → 9-methyl-decanoyl-ACP + NAD+  (cytosol)

19. 9-methyl-decanoyl-ACPmalonyl-[acyl-carrier-protein] C-acyltransferase (decarboxylating) (3OAS9M10), EC 2.3.1.41
   9-methyl-decanoyl-ACP + H+ + Malonyl-[acyl-carrier protein] → 11-methyl-3-oxo-dodecanoyl-ACP + acyl carrier protein + CO2  (cytosol)
   Genes: CBY_RS12930 and CBY_RS12010

20. 11-methyl-3-oxo-dodecanoyl-ACPNADP+ oxidoreductase (3OAR11M12), EC 1.1.1.100
   11-methyl-3-oxo-dodecanoyl-ACP + H+ + NADPH ⇌ 11-methyl-3-hydroxy-dodecanoyl-ACP + NADP+  (cytosol)
   Genes: CBY_RS08880 or CBY_RS12935 or CBY_RS19830

21. 11-methyl-3-hydroxy-dodecanoyl-ACP hydro-lyase (3HAD11M12), EC 4.2.1.59
   11-methyl-3-hydroxy-dodecanoyl-ACP → 11-methyl-trans-dodec-2-enoyl-ACP + H2O  (cytosol)

22. 11-methyl-trans-dodec-2-enoyl-ACPNAD+ oxidoreductase (A-specific) (EAR11M12x), EC 1.3.1.9
   11-methyl-trans-dodec-2-enoyl-ACP + H+ + NADH → 11-methyl-dodecanoyl-ACP + NAD+  (cytosol)

23. 11-methyl-dodecanoyl-ACPmalonyl-[acyl-carrier-protein] C-acyltransferase (decarboxylating) (3OAS11M12), EC 2.3.1.41
   11-methyl-dodecanoyl-ACP + H+ + Malonyl-[acyl-carrier protein] → 13-methyl-3-oxo-tetra-decanoyl-ACP + acyl carrier protein + CO2  (cytosol)
   Genes: CBY_RS12010 and CBY_RS12930

24. 13-methyl-3-oxo-tetra-decanoyl-ACPNADP+ oxidoreductase (3OAR13M14), EC 1.1.1.100
   13-methyl-3-oxo-tetra-decanoyl-ACP + H+ + NADPH ⇌ 13-methyl-3-hydroxy-tetra-decanoyl-ACP + NADP+  (cytosol)
   Genes: CBY_RS08880 or CBY_RS12935 or CBY_RS19830

25. 13-methyl-3-hydroxy-tetra-decanoyl-ACP hydro-lyase (3HAD13M14), EC 4.2.1.59
   13-methyl-3-hydroxy-tetra-decanoyl-ACP → 13-methyl-trans-tetra-dec-2-enoyl-ACP + H2O  (cytosol)

26. 13-methyl-trans-tetra-dec-2-enoyl-ACPNAD+ oxidoreductase (A-specific) (EAR13M14x), EC 1.3.1.9
   13-methyl-trans-tetra-dec-2-enoyl-ACP + H+ + NADH → 13-methyl-tetra-decanoyl-ACP + NAD+  (cytosol)

27. 13-methyl-tetra-decanoyl-ACPmalonyl-[acyl-carrier-protein] C-acyltransferase (decarboxylating) (3OAS13M14), EC 2.3.1.41
   13-methyl-tetra-decanoyl-ACP + H+ + Malonyl-[acyl-carrier protein] → 15-methyl-3-oxo-hexa-decanoyl-ACP + acyl carrier protein + CO2  (cytosol)
   Genes: CBY_RS12930 and CBY_RS12010

28. 15-methyl-3-oxo-hexa-decanoyl-ACPNADP+ oxidoreductase (3OAR15M16), EC 1.1.1.100
   15-methyl-3-oxo-hexa-decanoyl-ACP + H+ + NADPH ⇌ 15-methyl-3-hydroxy-hexa-decanoyl-ACP + NADP+  (cytosol)
   Genes: CBY_RS12935 or CBY_RS19830 or CBY_RS08880

29. 15-methyl-3-hydroxy-hexa-decanoyl-ACP hydro-lyase (3HAD15M16), EC 4.2.1.59
   15-methyl-3-hydroxy-hexa-decanoyl-ACP → 15-methyl-trans-hexa-dec-2-enoyl-ACP + H2O  (cytosol)

30. 15-methyl-trans-hexa-dec-2-enoyl-ACPNAD+ oxidoreductase (A-specific) (EAR15M16x), EC 1.3.1.9
   15-methyl-trans-hexa-dec-2-enoyl-ACP + H+ + NADH → 15-methyl-hexa-decanoyl-ACP + NAD+  (cytosol)

31. 4-methyl-3-oxo-hexanoyl-ACPmalonyl-[acyl-carrier-protein] C-acyltransferase (decarboxylating) (3OAS4M3O6), EC 2.3.1.41
   2-methylbutanoyl-ACP,2-methylbutyryl-ACP + H+ + Malonyl-[acyl-carrier protein] → 4-methyl-3-oxo-hexanoyl-ACP + acyl carrier protein + CO2  (cytosol)
   Genes: CBY_RS12010 and CBY_RS12930

32. 4-methyl-3-oxo-hexanoyl-ACPNADP+ oxidoreductase (3OAR4M6), EC 1.1.1.100
   4-methyl-3-oxo-hexanoyl-ACP + H+ + NADPH ⇌ 4-methyl-3-hydroxy-hexanoyl-ACP + NADP+  (cytosol)
   Genes: CBY_RS08880 or CBY_RS12935 or CBY_RS19830

33. 4-methyl-3-hydroxy-hexanoyl-ACP hydro-lyase (3HAD4M6), EC 4.2.1.59
   4-methyl-3-hydroxy-hexanoyl-ACP → 4-methyl-trans-hex-2-enoyl-ACP + H2O  (cytosol)

34. 4mthex2eACP[c][e]:nad[c]P+ oxidoreductase (A-specific) (EAR4M6), EC 1.3.1.10
   4-methyl-trans-hex-2-enoyl-ACP + H+ + NADPH → 4-methyl-hexanoyl-ACP + NADP+  (cytosol)

35. 4-methyl-hexanoyl-ACPmalonyl-[acyl-carrier-protein] C-acyltransferase (decarboxylating) (3OAS4M6), EC 2.3.1.41
   4-methyl-hexanoyl-ACP + H+ + Malonyl-[acyl-carrier protein] → 6-methyl-3-oxo-octanoyl-ACP + acyl carrier protein + CO2  (cytosol)
   Genes: CBY_RS12930 and CBY_RS12010

36. 6-methyl-3-oxo-octanoyl-ACPNADP+ oxidoreductase (3OAR6M8), EC 1.1.1.100
   6-methyl-3-oxo-octanoyl-ACP + H+ + NADPH ⇌ 6-methyl-3-hydroxy-octanoyl-ACP + NADP+  (cytosol)
   Genes: CBY_RS19830 or CBY_RS12935 or CBY_RS08880

37. 6-methyl-3-hydroxy-octanoyl-ACP hydro-lyase (3HAD6M8), EC 4.2.1.59
   6-methyl-3-hydroxy-octanoyl-ACP → 6-methyl-trans-oct-2-enoyl-ACP + H2O  (cytosol)

38. 6mtoct2eACP[c][e]:nad[c]P+ oxidoreductase (A-specific) (EAR6M8), EC 1.3.1.10
   6-methyl-trans-oct-2-enoyl-ACP + H+ + NADPH → 6-methyl-octanoyl-ACP + NADP+  (cytosol)

39. 6-methyl-octanoyl-ACPmalonyl-[acyl-carrier-protein] C-acyltransferase (decarboxylating) (3OAS6M8), EC 2.3.1.41
   6-methyl-octanoyl-ACP + H+ + Malonyl-[acyl-carrier protein] → 8-methyl-3-oxo-decanoyl-ACP + acyl carrier protein + CO2  (cytosol)
   Genes: CBY_RS12010 and CBY_RS12930

40. 8-methyl-3-oxo-decanoyl-ACPNADP+ oxidoreductase (3OAR8M10), EC 1.1.1.100
   8-methyl-3-oxo-decanoyl-ACP + H+ + NADPH ⇌ 8-methyl-3-hydroxy-decanoyl-ACP + NADP+  (cytosol)
   Genes: CBY_RS08880 or CBY_RS12935 or CBY_RS19830

41. 8-methyl-3-hydroxy-decanoyl-ACP hydro-lyase (3HAD8M10), EC 4.2.1.59
   8-methyl-3-hydroxy-decanoyl-ACP → 8-methyl-trans-dec-2-enoyl-ACP + H2O  (cytosol)

42. 8mtdec2eACP[c][e]:nad[c]P+ oxidoreductase (A-specific) (EAR8M10), EC 1.3.1.10
   8-methyl-trans-dec-2-enoyl-ACP + H+ + NADPH → 8-methyl-decanoyl-ACP + NADP+  (cytosol)

43. 8-methyl-decanoyl-ACPmalonyl-[acyl-carrier-protein] C-acyltransferase (decarboxylating) (3OAS8M10), EC 2.3.1.41
   8-methyl-decanoyl-ACP + H+ + Malonyl-[acyl-carrier protein] → 10-methyl-3-oxo-dodecanoyl-ACP + acyl carrier protein + CO2  (cytosol)
   Genes: CBY_RS12010 and CBY_RS12930

44. 10-methyl-3-oxo-dodecanoyl-ACPNADP+ oxidoreductase (3OAR10M12), EC 1.1.1.100
   10-methyl-3-oxo-dodecanoyl-ACP + H+ + NADPH ⇌ 10-methyl-3-hydroxy-dodecanoyl-ACP + NADP+  (cytosol)
   Genes: CBY_RS08880 or CBY_RS12935 or CBY_RS19830

45. 10-methyl-3-hydroxy-dodecanoyl-ACP hydro-lyase (3HAD10M12), EC 4.2.1.59
   10-methyl-3-hydroxy-dodecanoyl-ACP → 10-methyl-trans-dodec-2-enoyl-ACP + H2O  (cytosol)

46. 10-methyl-trans-dodec-2-enoyl-ACPNAD+ oxidoreductase (A-specific) (EAR10M12x), EC 1.3.1.9
   10-methyl-trans-dodec-2-enoyl-ACP + H+ + NADH → 10-methyl-dodecanoyl-ACP + NAD+  (cytosol)

47. 10-methyl-dodecanoyl-ACPmalonyl-[acyl-carrier-protein] C-acyltransferase (decarboxylating) (3OAS10M12), EC 2.3.1.41
   10-methyl-dodecanoyl-ACP + H+ + Malonyl-[acyl-carrier protein] → 12-methyl-3-oxo-tetra-decanoyl-ACP + acyl carrier protein + CO2  (cytosol)
   Genes: CBY_RS12930 and CBY_RS12010

48. 12-methyl-3-oxo-tetra-decanoyl-ACPNADP+ oxidoreductase (3OAR12M14), EC 1.1.1.100
   12-methyl-3-oxo-tetra-decanoyl-ACP + H+ + NADPH ⇌ 12-methyl-3-hydroxy-tetra-decanoyl-ACP + NADP+  (cytosol)
   Genes: CBY_RS19830 or CBY_RS12935 or CBY_RS08880

49. 12-methyl-3-hydroxy-tetra-decanoyl-ACP hydro-lyase (3HAD12M14), EC 4.2.1.59
   12-methyl-3-hydroxy-tetra-decanoyl-ACP → 12-methyl-trans-tetra-dec-2-enoyl-ACP + H2O  (cytosol)

50. 12-methyl-trans-tetra-dec-2-enoyl-ACPNAD+ oxidoreductase (A-specific) (EAR12M14x), EC 1.3.1.9
   12-methyl-trans-tetra-dec-2-enoyl-ACP + H+ + NADH → 12-methyl-tetra-decanoyl-ACP + NAD+  (cytosol)

51. 12-methyl-tetra-decanoyl-ACPmalonyl-[acyl-carrier-protein] C-acyltransferase (decarboxylating) (3OAS12M14), EC 2.3.1.41
   12-methyl-tetra-decanoyl-ACP + H+ + Malonyl-[acyl-carrier protein] → 14-methyl-3-oxo-hexa-decanoyl-ACP + acyl carrier protein + CO2  (cytosol)
   Genes: CBY_RS12930 and CBY_RS12010

52. 14-methyl-3-oxo-hexa-decanoyl-ACPNADP+ oxidoreductase (3OAR14M16), EC 1.1.1.100
   14-methyl-3-oxo-hexa-decanoyl-ACP + H+ + NADPH ⇌ 14-methyl-3-hydroxy-hexa-decanoyl-ACP + NADP+  (cytosol)
   Genes: CBY_RS08880 or CBY_RS19830 or CBY_RS12935

53. 14-methyl-3-hydroxy-hexa-decanoyl-ACP hydro-lyase (3HAD14M16), EC 4.2.1.59
   14-methyl-3-hydroxy-hexa-decanoyl-ACP → 14-methyl-trans-hexa-dec-2-enoyl-ACP + H2O  (cytosol)

54. 14mtpalm2eACP[c][e]:nad[c]P+ oxidoreductase (A-specific) (EAR14M16), EC 1.3.1.10
   14-methyl-trans-hexa-dec-2-enoyl-ACP + H+ + NADPH → 14-methyl-hexa-decanoyl-ACP + NADP+  (cytosol)

55. 4-methyl-pentanoyl-ACPmalonyl-[acyl-carrier-protein] C-acyltransferase (decarboxylating) (3OAS4M5), EC 2.3.1.41
   4-methyl-pentanoyl-ACP + H+ + Malonyl-[acyl-carrier protein] → 6-methyl-3-oxo-heptanoyl-ACP + acyl carrier protein + CO2  (cytosol)
   Genes: CBY_RS12010 and CBY_RS12930

56. 6-methyl-3-oxo-heptanoyl-ACPNADP+ oxidoreductase (3OAR6M7), EC 1.1.1.100
   6-methyl-3-oxo-heptanoyl-ACP + H+ + NADPH ⇌ 6-methyl-3-hydroxy-heptanoyl-ACP + NADP+  (cytosol)
   Genes: CBY_RS12935 or CBY_RS19830 or CBY_RS08880

57. 6-methyl-heptanoyl-ACPmalonyl-[acyl-carrier-protein] C-acyltransferase (decarboxylating) (3OAS6M7), EC 2.3.1.41
   6-methyl-heptanoyl-ACP + H+ + Malonyl-[acyl-carrier protein] → 8-methyl-3-oxo-nonanoyl-ACP + acyl carrier protein + CO2  (cytosol)
   Genes: CBY_RS12930 and CBY_RS12010

58. 8-methyl-3-oxo-nonanoyl-ACPNADP+ oxidoreductase (3OAR8M9), EC 1.1.1.100
   8-methyl-3-oxo-nonanoyl-ACP + H+ + NADPH ⇌ 8-methyl-3-hydroxy-nonanoyl-ACP + NADP+  (cytosol)
   Genes: CBY_RS08880 or CBY_RS12935 or CBY_RS19830

59. 8-methyl-nonanoyl-ACPmalonyl-[acyl-carrier-protein] C-acyltransferase (decarboxylating) (3OAS8M9), EC 2.3.1.41
   8-methyl-nonanoyl-ACP + H+ + Malonyl-[acyl-carrier protein] → 10-methyl-3-oxo-undecanoyl-ACP + acyl carrier protein + CO2  (cytosol)
   Genes: CBY_RS12010 and CBY_RS12930

60. 10-methyl-3-oxo-undecanoyl-ACPNADP+ oxidoreductase (3OAR10M11), EC 1.1.1.100
   10-methyl-3-oxo-undecanoyl-ACP + H+ + NADPH ⇌ 10-methyl-3-hydroxy-undecanoyl-ACP + NADP+  (cytosol)
   Genes: CBY_RS19830 or CBY_RS12935 or CBY_RS08880

61. 3-hydroxyacyl-CoA ((R)-3-hydroxybutanoyl-CoA) (ECOAH1R), EC 4.2.1.55
   (R)-3-hydroxybutanoyl-CoA(4-) ⇌ crotonoyl-CoA(4-) + H2O  (cytosol)
   Genes: CBY_RS15245

62. 3-hydroxyacyl-CoA dehydratase (3-hydroxybutanoyl-CoA) (ECOAH1), EC 4.2.1.17
   (S)-3-hydroxybutanoyl-CoA(4-) ⇌ crotonoyl-CoA(4-) + H2O  (cytosol)

63. Fatty-Acid- Coenzyme A Ligase (Tetradecanoate) (FACOAL140i), EC 6.2.1.3
   ATP + CoA + tetradecanoate (n-C14:0) → AMP + Diphosphate + Tetradecanoyl-CoA (n-C14:0CoA)  (cytosol)
   Genes: CBY_RS17800

64. C160 Fatty Acid Activation (FACOAL160i), EC 6.2.1.3
   ATP + CoA + Hexadecanoate (n-C16:0) → AMP + Palmitoyl-CoA (n-C16:0CoA) + Diphosphate  (cytosol)
   Genes: CBY_RS17800

65. Fatty-Acid- Coenzyme A Ligase (Hexadecenoate) (FACOAL161)
   ATP + CoA + Hexadecenoate (n-C16:1) ⇌ AMP + Hexadecenoyl-CoA (n-C16:1CoA) + Diphosphate  (cytosol)
   Genes: CBY_RS17800

66. C180 Fatty Acid Activation (FACOAL180i), EC 6.2.1.3
   ATP + CoA + octadecanoate (n-C18:0) → AMP + Diphosphate + Stearoyl-CoA (n-C18:0CoA)  (cytosol)
   Genes: CBY_RS17800

67. C181 Fatty Acid Activation (FACOAL181i), EC 6.2.1.3
   ATP + CoA + octadecenoate (n-C18:1) → AMP + Octadecenoyl-CoA (n-C18:1CoA) + Diphosphate  (cytosol)
   Genes: CBY_RS17800

68. fatty-acid--CoA ligase (ANTEISO15) (FACOALAI15), EC 6.2.1.3
   ATP + CoA + Fatty acid (Anteiso-C15:0) ⇌ fa4coa,Anteiso-C15:0 CoA Anteisopentadecanoyl-CoA + AMP + Diphosphate  (cytosol)
   Genes: CBY_RS17800

69. fatty-acid--CoA ligase (ANTEISO17) (FACOALAI17), EC 6.2.1.3
   ATP + CoA + Fatty acid (Anteiso-C17:0) ⇌ fa12coa,Anteiso-C17:0 CoA Anteisoheptadecanoyl-CoA + AMP + Diphosphate  (cytosol)
   Genes: CBY_RS17800

70. fatty-acid--CoA ligase (ISO14) (FACOALI14), EC 6.2.1.3
   ATP + CoA + Fatty acid (Iso-C14:0) ⇌ AMP + fa1coa,Iso-C14:0 CoA Isotetradecanoyl-CoA + Diphosphate  (cytosol)
   Genes: CBY_RS17800

71. fatty-acid--CoA ligase (ISO15) (FACOALI15), EC 6.2.1.3
   ATP + CoA + Fatty acid (Iso-C15:0) ⇌ AMP + fa3coa,Iso-C15:0 CoA Isopentadecanoyl-CoA + Diphosphate  (cytosol)
   Genes: CBY_RS17800

72. fatty-acid--CoA ligase (ISO16) (FACOALI16), EC 6.2.1.3
   ATP + CoA + Fatty acid (iso-C16:0) ⇌ AMP + fa6coa,Iso-C16:0 CoA Isohexadecanoyl-CoA + Diphosphate  (cytosol)
   Genes: CBY_RS17800

73. fatty-acid--CoA ligase (ISO17) (FACOALI17), EC 6.2.1.3
   ATP + CoA + Fatty acid (Iso-C17:0) ⇌ AMP + fa11coa, Iso-C17:0 CoA Isoheptadecanoyl-CoA + Diphosphate  (cytosol)
   Genes: CBY_RS17800

74. 3-hydroxyacyl-CoA dehydrogenase (acetoacetyl-CoA) (HACD1), EC 1.1.1.35
   Acetoacetyl-CoA + H+ + NADH ⇌ (S)-3-hydroxybutanoyl-CoA(4-) + NAD+  (cytosol)

75. beta-ketoacyl-ACP synthase (KAS14), EC 2.3.1.41
   Acetyl-ACP + H+ + Malonyl-[acyl-carrier protein] → acyl carrier protein + Acetoacetyl-ACP + CO2  (cytosol)
   Genes: (CBY_RS12010 and CBY_RS12930) or CBY_RS14720

76. 3-oxoacyl-[acyl-carrier-protein] reductase (n-C4:0) (3OAR40), EC 1.1.1.100
   Acetoacetyl-ACP + H+ + NADPH ⇌ (3R)-3-Hydroxyacyl-[acyl-carrier protein] + NADP+  (cytosol)
   Genes: CBY_RS08880 or CBY_RS12935 or CBY_RS19830

77. 3-hydroxyacyl-[acyl-carrier-protein] dehydratase (n-C4:0) (3HAD40), EC 4.2.1.59
   (3R)-3-Hydroxyacyl-[acyl-carrier protein] → But-2-enoyl-[acyl-carrier protein] + H2O  (cytosol)

78. enoyl-[acyl-carrier-protein] reductase (NADH) (n-C4:0) (EAR40x), EC 1.3.1.9
   But-2-enoyl-[acyl-carrier protein] + H+ + NADH → Butyryl-ACP (n-C4:0ACP) + NAD+  (cytosol)

79. 3-oxoacyl-[acyl-carrier-protein] synthase (n-C6:0) (3OAS60), EC 2.3.1.41
   Butyryl-ACP (n-C4:0ACP) + H+ + Malonyl-[acyl-carrier protein] → 3-Oxohexanoyl-[acyl-carrier protein] + acyl carrier protein + CO2  (cytosol)
   Genes: (CBY_RS12010 and CBY_RS12930) or CBY_RS14720

80. 3-oxoacyl-[acyl-carrier-protein] reductase (n-C6:0) (3OAR60), EC 1.1.1.100
   3-Oxohexanoyl-[acyl-carrier protein] + H+ + NADPH ⇌ (R)-3-Hydroxyhexanoyl-[acyl-carrier protein] + NADP+  (cytosol)
   Genes: CBY_RS12935 or CBY_RS19830 or CBY_RS08880

81. 3-hydroxyacyl-[acyl-carrier-protein] dehydratase (n-C6:0) (3HAD60), EC 4.2.1.59
   (R)-3-Hydroxyhexanoyl-[acyl-carrier protein] → H2O + trans-Hex-2-enoyl-[acyl-carrier protein]  (cytosol)

82. enoyl-[acyl-carrier-protein] reductase (NADH) (n-C6:0) (EAR60x), EC 1.3.1.9
   H+ + NADH + trans-Hex-2-enoyl-[acyl-carrier protein] → Hexanoyl-ACP (n-C6:0ACP) + NAD+  (cytosol)

83. 3-oxoacyl-[acyl-carrier-protein] synthase (n-C8:0) (3OAS80), EC 2.3.1.41
   H+ + Hexanoyl-ACP (n-C6:0ACP) + Malonyl-[acyl-carrier protein] → 3-Oxooctanoyl-[acyl-carrier protein] + acyl carrier protein + CO2  (cytosol)
   Genes: (CBY_RS12010 and CBY_RS12930) or CBY_RS14720

84. 3-oxoacyl-[acyl-carrier-protein] reductase (n-C8:0) (3OAR80), EC 1.1.1.100
   3-Oxooctanoyl-[acyl-carrier protein] + H+ + NADPH ⇌ (R)-3-Hydroxyoctanoyl-[acyl-carrier protein] + NADP+  (cytosol)
   Genes: CBY_RS08880 or CBY_RS19830 or CBY_RS12935

85. 3-hydroxyacyl-[acyl-carrier-protein] dehydratase (n-C8:0) (3HAD80), EC 4.2.1.59
   (R)-3-Hydroxyoctanoyl-[acyl-carrier protein] → H2O + trans-Oct-2-enoyl-[acyl-carrier protein]  (cytosol)

86. enoyl-[acyl-carrier-protein] reductase (NADH) (n-C8:0) (EAR80x), EC 1.3.1.9
   H+ + NADH + trans-Oct-2-enoyl-[acyl-carrier protein] → NAD+ + Octanoyl-ACP (n-C8:0ACP)  (cytosol)

87. 3-oxoacyl-[acyl-carrier-protein] synthase (n-C10:0) (3OAS100), EC 2.3.1.41
   H+ + Malonyl-[acyl-carrier protein] + Octanoyl-ACP (n-C8:0ACP) → 3-Oxodecanoyl-[acyl-carrier protein] + acyl carrier protein + CO2  (cytosol)
   Genes: (CBY_RS12010 and CBY_RS12930) or CBY_RS14720

88. 3-oxoacyl-[acyl-carrier-protein] reductase (n-C10:0) (3OAR100), EC 1.1.1.100
   3-Oxodecanoyl-[acyl-carrier protein] + H+ + NADPH ⇌ (R)-3-Hydroxydecanoyl-[acyl-carrier protein] + NADP+  (cytosol)
   Genes: CBY_RS19830 or CBY_RS12935 or CBY_RS08880

89. 3-hydroxyacyl-[acyl-carrier-protein] dehydratase (n-C10:0) (3HAD100), EC 4.2.1.59
   (R)-3-Hydroxydecanoyl-[acyl-carrier protein] → H2O + trans-Dec-2-enoyl-[acyl-carrier protein]  (cytosol)

90. enoyl-[acyl-carrier-protein] reductase (NADH) (n-C10:0) (EAR100x), EC 1.3.1.9
   H+ + NADH + trans-Dec-2-enoyl-[acyl-carrier protein] → Decanoyl-ACP (n-C10:0ACP) + NAD+  (cytosol)

91. 3-oxoacyl-[acyl-carrier-protein] synthase (n-C12:0) (3OAS120), EC 2.3.1.41
   Decanoyl-ACP (n-C10:0ACP) + H+ + Malonyl-[acyl-carrier protein] → 3-Oxododecanoyl-[acyl-carrier protein] + acyl carrier protein + CO2  (cytosol)
   Genes: (CBY_RS12010 and CBY_RS12930) or CBY_RS14720

92. 3-oxoacyl-[acyl-carrier-protein] reductase (n-C12:0) (3OAR120), EC 1.1.1.100
   3-Oxododecanoyl-[acyl-carrier protein] + H+ + NADPH ⇌ (R)-3-Hydroxydodecanoyl-[acyl-carrier protein] + NADP+  (cytosol)
   Genes: CBY_RS19830 or CBY_RS12935 or CBY_RS08880

93. 3-hydroxyacyl-[acyl-carrier-protein] dehydratase (n-C12:0) (3HAD120), EC 4.2.1.59
   (R)-3-Hydroxydodecanoyl-[acyl-carrier protein] → H2O + trans-Dodec-2-enoyl-[acyl-carrier protein]  (cytosol)

94. enoyl-[acyl-carrier-protein] reductase (NADH) (n-C12:0) (EAR120x), EC 1.3.1.9
   H+ + NADH + trans-Dodec-2-enoyl-[acyl-carrier protein] → Dodecanoyl-ACP (n-C12:0ACP) + NAD+  (cytosol)

95. 3-oxoacyl-[acyl-carrier-protein] synthase (n-C14:0) (3OAS140), EC 2.3.1.41
   Dodecanoyl-ACP (n-C12:0ACP) + H+ + Malonyl-[acyl-carrier protein] → 3-Oxotetradecanoyl-[acyl-carrier protein] + acyl carrier protein + CO2  (cytosol)
   Genes: (CBY_RS12930 and CBY_RS12010) or CBY_RS14720

96. 3-oxoacyl-[acyl-carrier-protein] reductase (n-C14:0) (3OAR140), EC 1.1.1.100
   3-Oxotetradecanoyl-[acyl-carrier protein] + H+ + NADPH ⇌ (R)-3-Hydroxytetradecanoyl-[acyl-carrier protein] + NADP+  (cytosol)
   Genes: CBY_RS08880 or CBY_RS12935 or CBY_RS19830

97. 3-hydroxyacyl-[acyl-carrier-protein] dehydratase (n-C14:0) (3HAD140), EC 4.2.1.59
   (R)-3-Hydroxytetradecanoyl-[acyl-carrier protein] → H2O + trans-Tetradec-2-enoyl-[acyl-carrier protein]  (cytosol)

98. enoyl-[acyl-carrier-protein] reductase (NADH) (n-C14:0) (EAR140x), EC 1.3.1.9
   H+ + NADH + trans-Tetradec-2-enoyl-[acyl-carrier protein] → Myristoyl-ACP (n-C14:0ACP) + NAD+  (cytosol)

99. 3-oxoacyl-[acyl-carrier-protein] synthase (n-C16:0) (3OAS160), EC 2.3.1.41
   H+ + Malonyl-[acyl-carrier protein] + Myristoyl-ACP (n-C14:0ACP) → 3-Oxohexadecanoyl-[acyl-carrier protein] + acyl carrier protein + CO2  (cytosol)
   Genes: (CBY_RS12010 and CBY_RS12930) or CBY_RS14720

100. 3-oxoacyl-[acyl-carrier-protein] reductase (n-C16:0) (3OAR160), EC 1.1.1.100
   3-Oxohexadecanoyl-[acyl-carrier protein] + H+ + NADPH ⇌ R-3-hydroxypalmitoyl-[acyl-carrier protein] + NADP+  (cytosol)
   Genes: CBY_RS08880 or CBY_RS12935 or CBY_RS19830

101. 3-hydroxyacyl-[acyl-carrier-protein] dehydratase (n-C16:0) (3HAD160), EC 4.2.1.59
   R-3-hydroxypalmitoyl-[acyl-carrier protein] → H2O + trans-Hexadec-2-enoyl-[acyl-carrier protein]  (cytosol)

102. enoyl-[acyl-carrier-protein] reductase (NADH) (n-C16:0) (EAR160x), EC 1.3.1.9
   H+ + NADH + trans-Hexadec-2-enoyl-[acyl-carrier protein] → NAD+ + Palmitoyl-ACP (n-C16:0ACP)  (cytosol)

103. 3-oxoacyl-[acyl-carrier-protein] synthase (n-C18:0) (3OAS180), EC 2.3.1.41
   H+ + Malonyl-[acyl-carrier protein] + Palmitoyl-ACP (n-C16:0ACP) → 3-Oxooctadecanoyl-[acyl-carrier protein] + acyl carrier protein + CO2  (cytosol)
   Genes: CBY_RS12930 and CBY_RS12010

104. 3-oxoacyl-[acyl-carrier-protein] reductase (n-C18:0) (3OAR180), EC 1.1.1.100
   3-Oxooctadecanoyl-[acyl-carrier protein] + H+ + NADPH ⇌ (R)-3-Hydroxyoctadecanoyl-[acyl-carrier protein] + NADP+  (cytosol)
   Genes: CBY_RS19830 or CBY_RS12935 or CBY_RS08880

105. 3-hydroxyacyl-[acyl-carrier-protein] dehydratase (n-C18:0) (3HAD180), EC 4.2.1.59
   (R)-3-Hydroxyoctadecanoyl-[acyl-carrier protein] → H2O + trans-octadec-2-enoyl-[acyl-carrier protein]  (cytosol)

106. enoyl-[acyl-carrier-protein] reductase (NADH) (n-C18:0) (EAR180x), EC 1.3.1.9
   H+ + NADH + trans-octadec-2-enoyl-[acyl-carrier protein] → NAD+ + Octadecanoyl-ACP (n-C18:0ACP)  (cytosol)